Glyoxylate and dicarboxylate metabolism in Staphylococcus haemolyticus
Subsystem of 1283.980 (emmamglass/PATHGENN), a genome-scale metabolic model of Staphylococcus haemolyticus. It holds 7 reactions and 19 genes.
The model file names no subsystems; reactions are grouped by the subsystem or pathway that their identifiers have in BiGG, VMH, KEGG or MetaCyc, so a group may be only a fragment of its pathway.
Identifiers like ere:EUBREC_0355 are KEGG genes, often of other species, which seem to stand in for this genome's matching genes.

1. Phosphoglycolate Phosphatase, Glyoxysomal, EC 3.1.3.18
   2-Phosphoglycolate + H2O => Glycolate + Phosphate  (cytosol)
   Genes: ere:EUBREC_0355 or sha:SH2437 or osp:Odosp_3265

2. Glycolate dehydrogenase (NAD), EC 1.1.1.26, 1.1.1.29, 1.1.99.14
   NAD + Glycolate <=> Glyoxalate + NADH + H+  (cytosol)
   Genes: sha:SH2023 or sha:SH0752

3. Nad+ Oxidoreductase, EC 1.17.1.9, 1.2.1.2
   Formate + NAD => NADH + CO2  (cytosol)
   Genes: sha:SH0748

4. Aminomethyltransferase, EC 1.4.4.2, 1.8.1.4, 2.1.2.10
   NAD + Glycine + Tetrahydrofolate <=> NADH + CO2 + NH3 + 5-10-Methylenetetrahydrofolate  (cytosol)
   Genes: sha:SH1379 or sha:SH1856 or shh:ShL2_00146 or sha:SH2051 or sha:SH1397 or sha:SH1381 or shh:ShL2_01264 or sha:SH0266 or sha:SH0227

5. CAT, EC 1.11.1.21, 1.11.1.6
   2 H2O2 => 2 H2O + O2  (cytosol)
   Genes: rsa:RSal33209_0845 or shh:ShL2_01450

6. (3R)-3-Hydroxybutanoyl-CoA hydro-lyase, EC 4.2.1.55
   (R)-3-Hydroxybutanoyl-CoA <=> H2O + Crotonyl-CoA  (cytosol)
   Genes: ggh:GHH_c22030

7. Glycolaldehyde Dehydrogenase, EC 1.2.1.21
   H2O + NAD + Glycolaldehyde => NADH + 2 H+ + Glycolate  (cytosol)
   Genes: sha:SH0552

Genes: ere:EUBREC_0355, sha:SH2437, osp:Odosp_3265, sha:SH0748, sha:SH1379, sha:SH1856, shh:ShL2_00146, sha:SH2051, sha:SH1397, sha:SH1381, shh:ShL2_01264, sha:SH0266, sha:SH0227, sha:SH2023, sha:SH0752, rsa:RSal33209_0845, shh:ShL2_01450, ggh:GHH_c22030, sha:SH0552